Lactobacillus plantarum strain Nizo2260 (Tjmoutinho/Lactobacillus): Propanoate metabolism
Organism: Lactiplantibacillus plantarum
8 reactions and 14 genes.
The model file names no subsystems; reactions are grouped by the subsystem or pathway that their identifiers have in BiGG, VMH, KEGG or MetaCyc, so a group may be only a fragment of its pathway.

- Pyruvate + D-methylmalonyl-CoA ⇌ Oxaloacetate + Propionyl-CoA in the cytosol. (S)-2-Methyl-3-oxopropanoyl-CoA:pyruvate carboxyltransferase (EC 2.1.3.1), encoded by 1590_._235_._peg_._2417.
- Pyruvate + Malonyl-CoA ⇌ Acetyl-CoA + Oxaloacetate in the cytosol. Malonyl-CoA:pyruvate carboxytransferase (EC 2.1.3.1), encoded by 1590_._235_._peg_._2417.
- CoA + 2-Oxobutyrate ⇌ Formate + Propionyl-CoA in the cytosol. propanoyl-CoA:formate C-propanoyltransferase (EC 2.3.1.-, 2.3.1.54), encoded by 1590_._235_._peg_._1029 or 1590_._235_._peg_._2332.
- Phosphate + Propionyl-CoA ⇌ CoA + Propionyl phosphate in the cytosol. propanoyl-CoA:phosphate propanoyltransferase (EC 2.3.1.-, 2.3.1.222, 2.3.1.8), encoded by 1590_._235_._peg_._2888.
- ATP + Propionate ⇌ ADP + Propionyl phosphate in the cytosol. ATP:propanoate phosphotransferase (EC 2.7.2.1, 2.7.2.15), encoded by 1590_._235_._peg_._1889 or 1590_._235_._peg_._1973 or 1590_._235_._peg_._950.
- NADP + CoA + 3-Oxopropanoate ⇌ NADPH + H+ + Malonyl-CoA in the cytosol. 3-oxopropanoate:NADP+ oxidoreductase (CoA-malonylating) (EC 1.2.1.-, 1.2.1.18, 1.2.1.75), encoded by 1590_._235_._peg_._2310.
- NADH + H+ + Propanal ⇌ NAD + Optal in the cytosol. Propane-1,3-diol:NAD+ 1-oxidoreductase (EC 1.1.1.1, 1.1.1.202), encoded by 1590_._235_._peg_._1315.
- NAD + 2-Hydroxybutyrate ⇌ NADH + H+ + 2-Oxobutyrate in the cytosol. 2-Hydroxybutyrate:NAD+ oxidoreductase (EC 1.1.1.27), encoded by 1590_._235_._peg_._2919 or 1590_._235_._peg_._3069 or 1590_._235_._peg_._3099 or 1590_._235_._peg_._602 or 1590_._235_._peg_._717.

Genes: 1590_._235_._peg_._2417, 1590_._235_._peg_._1029, 1590_._235_._peg_._2332, 1590_._235_._peg_._2310, 1590_._235_._peg_._2888, 1590_._235_._peg_._1889, 1590_._235_._peg_._1973, 1590_._235_._peg_._950, 1590_._235_._peg_._1315, 1590_._235_._peg_._2919, 1590_._235_._peg_._3069, 1590_._235_._peg_._3099, 1590_._235_._peg_._602, 1590_._235_._peg_._717